One subsystem of Clostridium difficile R20291 (cgj-tang/MAMBO_MCMC_run), a genome-scale metabolic model of Clostridioides difficile R20291: 90 reactions and 63 genes.
The model file names no subsystems; reactions are grouped by the subsystem or pathway that their identifiers have in BiGG, VMH, KEGG or MetaCyc, so a group may be only a fragment of its pathway.

1. 1,2 diacylglycerol transport (extracellular to cytoplasm, n-C18:0)
   1,2-Diacyl-sn-glycerol (dioctadecanoyl, n-C18:0) [extracellular] -> 1,2-Diacyl-sn-glycerol (dioctadecanoyl, n-C18:0) [cytosol]

2. 1,3-propanediol transporter via diffusion
   Propane-1,3-diol [extracellular] <-> Propane-1,3-diol [cytosol]

3. 2-methylbutyrate transport via proton symport
   2-methylbutyrate [extracellular] + H+ [extracellular] <-> 2-methylbutyrate [cytosol] + H+ [cytosol]

4. (3,4-dihydroxyphenyl)acetate transport in via proton symport reversible
   (3,4-dihydroxyphenyl)acetate [extracellular] + H+ [extracellular] <-> (3,4-dihydroxyphenyl)acetate [cytosol] + H+ [cytosol]

5. 4-methylcatechol transport via proton symport
   4-Methylcatechol [extracellular] + H+ [extracellular] <-> 4-Methylcatechol [cytosol] + H+ [cytosol]

6. 5-Aminopentanoate transport via proton symport
   5-Aminopentanoate [extracellular] + H+ [extracellular] <-> 5-Aminopentanoate [cytosol] + H+ [cytosol]

7. 4-aminobutyrate reversible transport in via proton symport, EC 1.2.1.19
   4-Aminobutanoate [extracellular] + H+ [extracellular] <-> 4-Aminobutanoate [cytosol] + H+ [cytosol]

8. acetaldehyde reversible transport
   acetaldehyde [extracellular] <-> acetaldehyde [cytosol]

9. acetate transporter
   acetate [extracellular] <-> acetate [cytosol]

10. L-alanyl-L-aspartate transport via ABC system
   L-alanyl-L-aspartate [extracellular] + ATP [cytosol] + H2O [cytosol] -> ADP [cytosol] + L-alanyl-L-aspartate [cytosol] + H+ [cytosol] + phosphate [cytosol]
   Genes: 645463.20.peg.852 or 645463.20.peg.2753 or 645463.20.peg.851 or 645463.20.peg.2754 or 645463.20.peg.2752 or 645463.20.peg.853 or 645463.20.peg.2756 or 645463.20.peg.850

11. L-alanyl-L-glutamine transport via ABC system
   L-alanyl-L-glutamine [extracellular] + ATP [cytosol] + H2O [cytosol] -> ADP [cytosol] + L-alanyl-L-glutamine [cytosol] + H+ [cytosol] + phosphate [cytosol]
   Genes: 645463.20.peg.852 or 645463.20.peg.2753 or 645463.20.peg.851 or 645463.20.peg.2754 or 645463.20.peg.2752 or 645463.20.peg.853 or 645463.20.peg.2756 or 645463.20.peg.850

12. L-alanyl-L-glutamate transport via ABC system
   L-alanyl-L-glutamate [extracellular] + ATP [cytosol] + H2O [cytosol] -> ADP [cytosol] + L-alanyl-L-glutamate [cytosol] + H+ [cytosol] + phosphate [cytosol]
   Genes: 645463.20.peg.852 or 645463.20.peg.2753 or 645463.20.peg.851 or 645463.20.peg.2754 or 645463.20.peg.2752 or 645463.20.peg.853 or 645463.20.peg.2756 or 645463.20.peg.850

13. L-alanylglycine transport via ABC system
   L-alanylglycine [extracellular] + ATP [cytosol] + H2O [cytosol] -> ADP [cytosol] + L-alanylglycine [cytosol] + H+ [cytosol] + phosphate [cytosol]
   Genes: 645463.20.peg.852 or 645463.20.peg.2753 or 645463.20.peg.851 or 645463.20.peg.2754 or 645463.20.peg.2752 or 645463.20.peg.853 or 645463.20.peg.2756 or 645463.20.peg.850

14. L-alanyl-L-histidine transport via ABC system
   L-alanyl-L-histidine [extracellular] + ATP [cytosol] + H2O [cytosol] -> ADP [cytosol] + L-alanyl-L-histidine [cytosol] + H+ [cytosol] + phosphate [cytosol]
   Genes: 645463.20.peg.852 or 645463.20.peg.2753 or 645463.20.peg.851 or 645463.20.peg.2754 or 645463.20.peg.2752 or 645463.20.peg.853 or 645463.20.peg.2756 or 645463.20.peg.850

15. L-alanyl-L-leucine transport via ABC system
   L-alanyl-L-leucine [extracellular] + ATP [cytosol] + H2O [cytosol] -> ADP [cytosol] + L-alanyl-L-leucine [cytosol] + H+ [cytosol] + phosphate [cytosol]
   Genes: 645463.20.peg.852 or 645463.20.peg.2753 or 645463.20.peg.851 or 645463.20.peg.2754 or 645463.20.peg.2752 or 645463.20.peg.853 or 645463.20.peg.2756 or 645463.20.peg.850

16. L-alanyl-L-threonine transport via ABC system
   L-alanyl-L-threonine [extracellular] + ATP [cytosol] + H2O [cytosol] -> ADP [cytosol] + L-alanyl-L-threonine [cytosol] + H+ [cytosol] + phosphate [cytosol]
   Genes: 645463.20.peg.852 or 645463.20.peg.2753 or 645463.20.peg.851 or 645463.20.peg.2754 or 645463.20.peg.2752 or 645463.20.peg.853 or 645463.20.peg.2756 or 645463.20.peg.850

17. L-alanine reversible transport via proton symport
   L-alanine [extracellular] + H+ [extracellular] <-> L-alanine [cytosol] + H+ [cytosol]
   Genes: 645463.20.peg.1720

18. L arginine transport in via proton symport
   L-argininium(1+) [extracellular] + H+ [extracellular] -> L-argininium(1+) [cytosol] + H+ [cytosol]

19. Y+LAT2 Utilized transport
   L-argininium(1+) [extracellular] + Ornithine [cytosol] <-> L-argininium(1+) [cytosol] + Ornithine [extracellular]
   Genes: 645463.20.peg.1732 or 645463.20.peg.3145

20. arsenite transport via diffusion
   arsenite [extracellular] <-> arsenite [cytosol]
   Genes: 645463.20.peg.1719

21. Transport of (R)-3-hydroxybutanoate [extraorganism-cytosol](passive)
   (R)-3-hydroxybutyrate [extracellular] <-> (R)-3-hydroxybutyrate [cytosol]
   Genes: 645463.20.peg.2762 or 645463.20.peg.798

22. Biotin transport via ABC system
   ATP [cytosol] + Biotin [extracellular] + H2O [cytosol] -> ADP [cytosol] + Biotin [cytosol] + H+ [cytosol] + phosphate [cytosol]
   Genes: 645463.20.peg.3010

23. butanesulfonate transport via ABC system
   ATP [cytosol] + butanesulfonate [extracellular] + H2O [cytosol] -> ADP [cytosol] + butanesulfonate [cytosol] + H+ [cytosol] + phosphate [cytosol]
   Genes: (645463.20.peg.1420 or 645463.20.peg.2435 or 645463.20.peg.3027) and (645463.20.peg.1418 or 645463.20.peg.3029) and (645463.20.peg.3028 or 645463.20.peg.1419 or 645463.20.peg.925)

24. Butyrate transport via proton symport, reversible
   butyrate [extracellular] + H+ [extracellular] <-> butyrate [cytosol] + H+ [cytosol]

25. Calcium transport via proton antiport, irreversible
   calcium(2+) [extracellular] + H+ [cytosol] -> calcium(2+) [cytosol] + H+ [extracellular]

26. Cob(1)alamin transport via ABC system, EC 3.6.3.33
   ATP [cytosol] + Cob(I)alamin [extracellular] + H2O [cytosol] -> ADP [cytosol] + Cob(I)alamin [cytosol] + H+ [cytosol] + phosphate [cytosol]
   Genes: 645463.20.peg.3035 and (645463.20.peg.3038 or 645463.20.peg.3036) and 645463.20.peg.3039

27. L-cysteinylglycine transport via ABC system
   ATP [cytosol] + L-cysteinylglycine [extracellular] + H2O [cytosol] -> ADP [cytosol] + L-cysteinylglycine [cytosol] + H+ [cytosol] + phosphate [cytosol]
   Genes: 645463.20.peg.852 or 645463.20.peg.2753 or 645463.20.peg.851 or 645463.20.peg.2754 or 645463.20.peg.2752 or 645463.20.peg.853 or 645463.20.peg.2756 or 645463.20.peg.850

28. CO2 transporter via diffusion
   CO2 [extracellular] <-> CO2 [cytosol]

29. L-cysteine reversible transport via proton symport
   L-cysteine [extracellular] + H+ [extracellular] <-> L-cysteine [cytosol] + H+ [cytosol]

30. Deoxyguanosine transport via proton symport reversible
   Deoxyguanosine [extracellular] + H+ [extracellular] <-> Deoxyguanosine [cytosol] + H+ [cytosol]

31. Deoxyribose transport via ABC system
   ATP [cytosol] + 2-deoxy-D-ribose [extracellular] + H2O [cytosol] -> ADP [cytosol] + 2-deoxy-D-ribose [cytosol] + H+ [cytosol] + phosphate [cytosol]
   Genes: (645463.20.peg.1605 or 645463.20.peg.325) and (645463.20.peg.1603 or 645463.20.peg.326) and (645463.20.peg.327 or 645463.20.peg.1604)

32. D-lactate transport via proton symport
   H+ [extracellular] + (R)-lactate [extracellular] <-> H+ [cytosol] + (R)-lactate [cytosol]

33. Ethanolamine transport in via proton symport
   etha [extracellular] + H+ [extracellular] -> etha [cytosol] + H+ [cytosol]
   Genes: 645463.20.peg.735 or 645463.20.peg.1994

34. ethanesulfonate transport via ABC system
   ATP [cytosol] + ethanesulfonate [extracellular] + H2O [cytosol] -> ADP [cytosol] + ethanesulfonate [cytosol] + H+ [cytosol] + phosphate [cytosol]
   Genes: (645463.20.peg.1420 or 645463.20.peg.2435 or 645463.20.peg.3027) and (645463.20.peg.1418 or 645463.20.peg.3029) and (645463.20.peg.3028 or 645463.20.peg.1419 or 645463.20.peg.925)

35. ethanol reversible transport, EC 2.8.2.4
   ethanol [extracellular] <-> ethanol [cytosol]

36. formate transport in via proton symport
   Formate [extracellular] + H+ [extracellular] <-> Formate [cytosol] + H+ [cytosol]
   Genes: 645463.20.peg.2304 or 645463.20.peg.3471

37. Glycoaldehydye reversible transport
   glycolaldehyde [extracellular] <-> glycolaldehyde [cytosol]

38. L-glutamine reversible transport via proton symport
   L-glutamine [extracellular] + H+ [extracellular] <-> L-glutamine [cytosol] + H+ [cytosol]

39. Glycyl-L-asparagine transport via ABC system
   ATP [cytosol] + Glycyl-L-asparagine [extracellular] + H2O [cytosol] -> ADP [cytosol] + Glycyl-L-asparagine [cytosol] + H+ [cytosol] + phosphate [cytosol]
   Genes: 645463.20.peg.852 or 645463.20.peg.2753 or 645463.20.peg.851 or 645463.20.peg.2754 or 645463.20.peg.2752 or 645463.20.peg.853 or 645463.20.peg.2756 or 645463.20.peg.850

40. Glycyl-L-aspartate transport via ABC system
   ATP [cytosol] + Glycyl-L-aspartate [extracellular] + H2O [cytosol] -> ADP [cytosol] + Glycyl-L-aspartate [cytosol] + H+ [cytosol] + phosphate [cytosol]
   Genes: 645463.20.peg.852 or 645463.20.peg.2753 or 645463.20.peg.851 or 645463.20.peg.2754 or 645463.20.peg.2752 or 645463.20.peg.853 or 645463.20.peg.2756 or 645463.20.peg.850

41. Glycyl-L-glutamine transport via ABC system
   ATP [cytosol] + Glycyl-L-glutamine [extracellular] + H2O [cytosol] -> ADP [cytosol] + Glycyl-L-glutamine [cytosol] + H+ [cytosol] + phosphate [cytosol]
   Genes: 645463.20.peg.852 or 645463.20.peg.2753 or 645463.20.peg.851 or 645463.20.peg.2754 or 645463.20.peg.2752 or 645463.20.peg.853 or 645463.20.peg.2756 or 645463.20.peg.850

42. Glycyl-L-glutamate transport via ABC system
   ATP [cytosol] + Glycyl-L-glutamate [extracellular] + H2O [cytosol] -> ADP [cytosol] + Glycyl-L-glutamate [cytosol] + H+ [cytosol] + phosphate [cytosol]
   Genes: 645463.20.peg.852 or 645463.20.peg.2753 or 645463.20.peg.851 or 645463.20.peg.2754 or 645463.20.peg.2752 or 645463.20.peg.853 or 645463.20.peg.2756 or 645463.20.peg.850

43. transport of Glycylleucine by the apical PEPT1 amino acid transporters across the brush border cells of the enterocytes of the intestine and renal cells
   Glycylleucine [extracellular] + H+ [extracellular] -> Glycylleucine [cytosol] + H+ [cytosol]
   Genes: 645463.20.peg.852 or 645463.20.peg.2753 or 645463.20.peg.851 or 645463.20.peg.2754 or 645463.20.peg.2752 or 645463.20.peg.853 or 645463.20.peg.2756 or 645463.20.peg.850

44. hydrolysis of Glycylleucine in the small intestine for cellular uptake, EC 3.4.11.2
   Glycylleucine + H2O <-> Glycine + L-leucine  (cytosol)
   Genes: 645463.20.peg.2413 or 645463.20.peg.2691 or 645463.20.peg.2568 or 645463.20.peg.698 or 645463.20.peg.105 or 645463.20.peg.1613 or 645463.20.peg.1225

45. hydrolysis of Prolylglycine in the small intestine for cellular uptake, EC 3.4.13.18
   Glycylproline + H2O <-> Glycine + L-proline  (cytosol)
   Genes: 645463.20.peg.2413 or 645463.20.peg.2691 or 645463.20.peg.2568 or 645463.20.peg.698 or 645463.20.peg.105 or 645463.20.peg.1613 or 645463.20.peg.1225

46. glycine reversible transport via proton symport
   Glycine [extracellular] + H+ [extracellular] <-> Glycine [cytosol] + H+ [cytosol]

47. Glycyl-L-methionine transport via ABC system
   ATP [cytosol] + Glycyl-L-methionine [extracellular] + H2O [cytosol] -> ADP [cytosol] + Glycyl-L-methionine [cytosol] + H+ [cytosol] + phosphate [cytosol]
   Genes: 645463.20.peg.852 or 645463.20.peg.2753 or 645463.20.peg.851 or 645463.20.peg.2754 or 645463.20.peg.2752 or 645463.20.peg.853 or 645463.20.peg.2756 or 645463.20.peg.850

48. Glycyl-L-phenylalanine transport via ABC system
   ATP [cytosol] + Glycylphenylalanine [extracellular] + H2O [cytosol] -> ADP [cytosol] + Glycylphenylalanine [cytosol] + H+ [cytosol] + phosphate [cytosol]
   Genes: 645463.20.peg.852 or 645463.20.peg.2753 or 645463.20.peg.851 or 645463.20.peg.2754 or 645463.20.peg.2752 or 645463.20.peg.853 or 645463.20.peg.2756 or 645463.20.peg.850

49. Glycyl-L-proline transport via ABC system
   ATP [cytosol] + Glycylproline [extracellular] + H2O [cytosol] -> ADP [cytosol] + Glycylproline [cytosol] + H+ [cytosol] + phosphate [cytosol]
   Genes: 645463.20.peg.852 or 645463.20.peg.2753 or 645463.20.peg.851 or 645463.20.peg.2754 or 645463.20.peg.2752 or 645463.20.peg.853 or 645463.20.peg.2756 or 645463.20.peg.850

50. H2O transport via diffusion
   H2O [extracellular] <-> H2O [cytosol]

51. h2s transport (diffusion)
   Hydrogen sulfide [extracellular] <-> Hydrogen sulfide [cytosol]

52. fatty acid transport via diffusion
   Hexadecanoate (n-C16:0) [extracellular] <-> Hexadecanoate (n-C16:0) [cytosol]

53. Mercury (Hg+2) ABC transporter
   ATP [cytosol] + H2O [cytosol] + Hg2+ [cytosol] -> ADP [cytosol] + H+ [cytosol] + Hg2+ [extracellular] + phosphate [cytosol]
   Genes: 645463.20.peg.1655 or 645463.20.peg.563

54. H+/K+ gastric/non-gastric P-ATPase and ABC ATPase, EC 3.6.3.10
   ATP [cytosol] + H2O [cytosol] + potassium [extracellular] -> ADP [cytosol] + H+ [extracellular] + potassium [cytosol] + phosphate [cytosol]
   Genes: 645463.20.peg.1607 or 645463.20.peg.1609 or 645463.20.peg.1608

55. Hypoxanthine transport
   Hypoxanthine [extracellular] <-> Hypoxanthine [cytosol]
   Genes: 645463.20.peg.2180 or 645463.20.peg.2787

56. Indole-3-propionate transport via proton symport reversible
   H+ [extracellular] + Indole-3-propionate [extracellular] <-> H+ [cytosol] + Indole-3-propionate [cytosol]

57. isethionate transport via ABC system
   ATP [cytosol] + H2O [cytosol] + Isethionic acid [extracellular] -> ADP [cytosol] + H+ [cytosol] + Isethionic acid [cytosol] + phosphate [cytosol]
   Genes: (645463.20.peg.1420 or 645463.20.peg.2435 or 645463.20.peg.3027) and (645463.20.peg.1418 or 645463.20.peg.3029) and (645463.20.peg.3028 or 645463.20.peg.1419 or 645463.20.peg.925)

58. Isobutyrate transport via proton symport
   H+ [extracellular] + Isobutyrate, 2-Methylpropanoate [extracellular] <-> H+ [cytosol] + Isobutyrate, 2-Methylpropanoate [cytosol]

59. Isocaproate transport via proton symport
   H+ [extracellular] + Isocaproate [extracellular] <-> H+ [cytosol] + Isocaproate [cytosol]

60. Isovalerate transport via proton symport
   H+ [extracellular] + Isovalerate, 3-Methylbutanoate [extracellular] <-> H+ [cytosol] + Isovalerate, 3-Methylbutanoate [cytosol]

61. Lactose transport via proton symport
   H+ [extracellular] + Lactose [extracellular] <-> H+ [cytosol] + Lactose [cytosol]
   Genes: 645463.20.peg.2282

62. L-lysine reversible transport via proton symport
   H+ [extracellular] + L-lysinium(1+) [extracellular] <-> H+ [cytosol] + L-lysinium(1+) [cytosol]

63. L-lactate reversible transport via proton symport
   H+ [extracellular] + (S)-lactate [extracellular] <-> H+ [cytosol] + (S)-lactate [cytosol]

64. L-methionyl-L-alanine transport via ABC system
   ATP [cytosol] + H2O [cytosol] + L-methionyl-L-alanine [extracellular] -> ADP [cytosol] + H+ [cytosol] + L-methionyl-L-alanine [cytosol] + phosphate [cytosol]
   Genes: 645463.20.peg.852 or 645463.20.peg.2753 or 645463.20.peg.851 or 645463.20.peg.2754 or 645463.20.peg.2752 or 645463.20.peg.853 or 645463.20.peg.2756 or 645463.20.peg.850

65. Menaquinone secretion (menaquinone 7)
   Menaquinone 7 [extracellular] -> Menaquinone 7 [cytosol]

66. Nicotinic acid transport by proton symport reversible
   H+ [cytosol] + Nicotinate [cytosol] <-> H+ [extracellular] + Nicotinate [extracellular]

67. sodium proton antiporter (H:NA is 1:1)
   H+ [extracellular] + Sodium [cytosol] <-> H+ [cytosol] + Sodium [extracellular]
   Genes: (645463.20.peg.425 and (645463.20.peg.1673 or 645463.20.peg.2751)) or 645463.20.peg.1673 or 645463.20.peg.2751

68. NH4tb, EC 3.2.1.18
   Ammonium [extracellular] <-> Ammonium [cytosol]

69. o2 transport (diffusion), EC 3.1.3.5
   O2 [extracellular] <-> O2 [cytosol]

70. fatty acid transport via diffusion
   octadecanoate (n-C18:0) [extracellular] <-> octadecanoate (n-C18:0) [cytosol]

71. Oxalate secretion by diffusion
   oxalate(2-) [cytosol] -> oxalate(2-) [extracellular]

72. Lead (Pb+2) ABC transporter
   ATP [cytosol] + H2O [cytosol] + Lead [cytosol] -> ADP [cytosol] + H+ [cytosol] + Lead [extracellular] + phosphate [cytosol]
   Genes: 645463.20.peg.1655 or 645463.20.peg.563

73. p-cresol transport via proton symport
   H+ [extracellular] + p-Cresol [extracellular] <-> H+ [cytosol] + p-Cresol [cytosol]

74. Phenylpyruvate transport in via proton symport reversible
   H+ [extracellular] + keto-phenylpyruvate [extracellular] <-> H+ [cytosol] + keto-phenylpyruvate [cytosol]

75. Pantothenate transport via ECF transporter
   ATP [cytosol] + H2O [cytosol] + (R)-Pantothenate [extracellular] -> ADP [cytosol] + H+ [cytosol] + phosphate [cytosol] + (R)-Pantothenate [cytosol]

76. pyridoxine transport via diffusion, EC 3.4.2.1
   Pyridoxine [extracellular] <-> Pyridoxine [cytosol]

77. Pyridoxal transport, EC 3.4.2.1
   Pyridoxal [extracellular] <-> Pyridoxal [cytosol]

78. pyruvate reversible transport via proton symport
   H+ [extracellular] + pyruvate [extracellular] <-> H+ [cytosol] + pyruvate [cytosol]

79. D-ribose transport out via ABC system
   ATP [cytosol] + H2O [cytosol] + D-ribose [cytosol] -> ADP [cytosol] + H+ [cytosol] + phosphate [cytosol] + D-ribose [extracellular]
   Genes: (645463.20.peg.1605 or 645463.20.peg.325) and (645463.20.peg.1603 or 645463.20.peg.326) and (645463.20.peg.327 or 645463.20.peg.1604)

80. riboflavin transport in via proton symport reversible
   H+ [extracellular] + Riboflavin [extracellular] <-> H+ [cytosol] + Riboflavin [cytosol]
   Genes: 645463.20.peg.164

81. succinate transport via proton symport
   H+ [extracellular] + Succinate [extracellular] <-> H+ [cytosol] + Succinate [cytosol]

82. sulfoacetate transport via ABC system
   ATP [cytosol] + H2O [cytosol] + sulfoacetate [extracellular] -> ADP [cytosol] + H+ [cytosol] + phosphate [cytosol] + sulfoacetate [cytosol]
   Genes: (645463.20.peg.1420 or 645463.20.peg.2435 or 645463.20.peg.3027) and (645463.20.peg.1418 or 645463.20.peg.3029) and (645463.20.peg.3028 or 645463.20.peg.1419 or 645463.20.peg.925)

83. Thiamine transport in via proton  antiport
   H+ [cytosol] + Thiamin [extracellular] <-> H+ [extracellular] + Thiamin [cytosol]
   Genes: 645463.20.peg.1742

84. Trimethylamine transport via proton symport, reversible
   H+ [extracellular] + trimethylamine [extracellular] <-> H+ [cytosol] + trimethylamine [cytosol]

85. tetradecanoate (transport)
   tetradecanoate (n-C14:0) [extracellular] <-> tetradecanoate (n-C14:0) [cytosol]

86. Urea transport via facilitate diffusion, EC 2.7.4.14
   Urea [extracellular] <-> Urea [cytosol]

87. D-xylose reversible transport, EC 1.1.1.204
   aldehydo-D-xylose [extracellular] <-> aldehydo-D-xylose [cytosol]
   Genes: 645463.20.peg.37

88. Major Facilitator(MFS) TCDB:2.A.18.6.3
   L-glutamate(1-) [extracellular] + Sodium [extracellular] -> L-glutamate(1-) [cytosol] + Sodium [cytosol]
   Genes: 645463.20.peg.1772 or 645463.20.peg.2251 or 645463.20.peg.2776

89. Active transport, EC 4.1.3.6
   ATP [cytosol] + H2O [cytosol] + sulfate [cytosol] -> ADP [cytosol] + H+ [cytosol] + phosphate [cytosol] + sulfate [extracellular]
   Genes: 645463.20.peg.2378

90. Major Facilitator(MFS) TCDB:2.A.1.14.6
   Chloride [extracellular] <-> Chloride [cytosol]
   Genes: 645463.20.peg.637

Subsystem: Transport, extracellular